One subsystem of AGORA2 Campylobacter jejuni subsp jejuni S3, a genome-scale metabolic model of Campylobacter jejuni subsp jejuni S3, version 2.01: 9 reactions and 7 genes.

- 2-Deoxy-5-hydroxymethylcytidine-5-diphosphate + ATP ⇌ 2-Deoxy-5-hydroxymethylcytidine-5-triphosphate + ADP in the cytosol. ATP:2-deoxy-5-hydroxymethylcytidine-5-diphosphate phosphotransferase, encoded by WP_002854376.1.
- Cytidine + H2O + H+ → Ammonium + Uridine in the cytosol. Cytidine Deaminase (EC 3.5.4.5), encoded by CJS3_RS04445. Rhea 16072; KEGG R01878; MetaNetX MNXR97039.
- Deoxycytidine + H2O + H+ → Deoxyuridine + Ammonium in the cytosol. Deoxycytidine Deaminase (EC 3.5.4.5), encoded by CJS3_RS04445. Rhea 13436; KEGG R02485; MetaNetX MNXR97207.
- 5,6-dihydrouracil + H2O → N-carbamoyl-beta-alaninate + H+ in the cytosol. Dihydropyrimidinase (5, 6-Dihydrouracil) (EC 3.5.2.2), encoded by CJS3_RS01415. Rhea 16124; KEGG R02269; MetaNetX MNXR97432.
- dUTP + H2O → dUMP + H+ + Diphosphate in the cytosol. DUTP Diphosphatase (EC 3.6.1.-, 3.6.1.23, 3.6.1.9), encoded by WP_002854708.1 or CJS3_RS01015. Rhea 10251; KEGG R02100; MetaNetX MNXR97822.
- dUMP + H2O → Deoxyuridine + phosphate in the cytosol. 5-Nucleotidase (dUMP) (EC 3.1.3.5, 3.1.3.89), encoded by CJS3_RS01390. Rhea 29358; KEGG R02102; MetaNetX MNXR102028.
- 5,6-dihydrouracil + NAD+ → H+ + NADH + uracil in the cytosol. 5, 6-Dihydrouracil:NAD+ Oxidoreductase (EC 1.3.1.1), encoded by WP_002860599.1. MetaNetX MNXR5810.
- H+ + NADH + Thymine → 5,6-dihydrothymine + NAD+ in the cytosol. 5, 6-Dihydrothymine:NAD+ Oxidoreductase (EC 1.3.1.1), encoded by WP_002860599.1. KEGG R01414; MetaNetX MNXR105323.
- 5,6-dihydrothymine + H2O → 3-Ureidoisobutyrate + H+ in the cytosol. Dihydropyrimidinase (Dihydrothymine) (EC 3.5.2.2), encoded by CJS3_RS01415. MetaNetX MNXR97433.

Subsystem: Pyrimidine catabolism